One subsystem of Staphylococcus aureus subsp. aureus JH1 SEED model (ModelSEED/ProjectNotebooks), a genome-scale metabolic model of Staphylococcus aureus subsp. aureus JH1: 18 reactions and 10 genes.

1. GTP 7,8-8,9-dihydrolase, EC 3.5.4.16
   H2O + GTP → Formamidopyrimidine nucleoside triphosphate  (cytosol)
   Genes: peg.2441

2. Formamidopyrimidine nucleoside triphosphate 7,8-8,9-dihydrolase, EC 3.5.4.16
   H2O + Formamidopyrimidine nucleoside triphosphate ⇌ Formate + H+ + 2,5-Diaminopyrimidine nucleoside triphosphate  (cytosol)
   Genes: peg.2441

3. Formate:tetrahydrofolate ligase (ADP-forming), EC 3.5.4.9
   ATP + Formate + Tetrahydrofolate ⇌ ADP + Phosphate + 10-Formyltetrahydrofolate  (cytosol)
   Genes: peg.1622

4. 5,10-Methenyltetrahydrofolate 5-hydrolase(decyclizing), EC 3.5.4.9
   H2O + 5-10-Methenyltetrahydrofolate ⇌ H+ + 10-Formyltetrahydrofolate  (cytosol)
   Genes: peg.1622

5. GTP 7,8-8,9-dihydrolase, EC 3.5.4.16
   2,5-Diaminopyrimidine nucleoside triphosphate ⇌ 2,5-Diamino-6-(5'-triphosphoryl-3',4'-trihydroxy-2'-oxopentyl)- amino-4-oxopyrimidine  (cytosol)
   Genes: peg.2441

6. 2-Amino-4-hydroxy-6-(erythro-1,2,3-trihydroxypropyl), EC 3.5.4.16
   2,5-Diamino-6-(5'-triphosphoryl-3',4'-trihydroxy-2'-oxopentyl)- amino-4-oxopyrimidine → H2O + 7,8-Dihydroneopterin 3'-triphosphate  (cytosol)
   Genes: peg.2441

7. 2-Amino-4-hydroxy-6-(D-erythro-1,2,3-trihydroxypropyl)-7,8-, EC 4.1.2.25
   Dihydroneopterin ⇌ Glycolaldehyde + 6-hydroxymethyl dihydropterin  (cytosol)
   Genes: peg.2206

8. ATP:2-amino-4-hydroxy-6-hydroxymethyl-7,8-dihydropteridine, EC 2.7.6.3
   ATP + 6-hydroxymethyl dihydropterin ⇌ AMP + 2-Amino-4-hydroxy-6-hydroxymethyl-7-8-dihydropteridinediphosphate  (cytosol)
   Genes: peg.2208

9. 2-Amino-4-hydroxy-6-hydroxymethyl-7,8-dihydropteridine-, EC 2.5.1.15
   ABEE + 2-Amino-4-hydroxy-6-hydroxymethyl-7-8-dihydropteridinediphosphate → PPi + Dihydropteroate  (cytosol)
   Genes: peg.2209

10. 2-Amino-4-hydroxy-6-hydroxymethyl-7,8-dihydropteridine:4-, EC 2.5.1.15
   ABEE + 6-hydroxymethyl dihydropterin ⇌ H2O + Dihydropteroate  (cytosol)
   Genes: peg.2209

11. 7,8-dihydropteroate:L-glutamate ligase (ADP-forming), EC 6.3.2.12
   ATP + L-Glutamate + Dihydropteroate → ADP + Phosphate + H+ + Dihydrofolate  (cytosol)
   Genes: peg.369

12. 5,6,7,8-Tetrahydrofolate:NADP+ oxidoreductase, EC 1.5.1.3
   NADP + Tetrahydrofolate ⇌ NADPH + H+ + Dihydrofolate  (cytosol)
   Genes: peg.1436

13. Dihydrofolate:NADP+ oxidoreductase, EC 1.5.1.3
   NADP + Dihydrofolate ⇌ NADPH + H+ + Folate  (cytosol)
   Genes: peg.1436

14. 5,10-Methylenetetrahydrofolate:glycine hydroxymethyltransferase, EC 2.1.2.1
   H2O + Glycine + 5-10-Methylenetetrahydrofolate ⇌ L-Serine + Tetrahydrofolate  (cytosol)
   Genes: peg.253

15. Tetrahydrofolate:L-glutamate gamma-ligase (ADP-forming), EC 6.3.2.17
   ATP + L-Glutamate + Tetrahydrofolate → ADP + Phosphate + H+ + THF-L-glutamate  (cytosol)
   Genes: peg.369

16. 5,10-methylenetetrahydrofolate:NADP+ oxidoreductase, EC 1.5.1.5
   NADP + 5-10-Methylenetetrahydrofolate ⇌ NADPH + 5-10-Methenyltetrahydrofolate  (cytosol)
   Genes: peg.1622

17. chorismate:L-glutamine aminotransferase, EC 2.6.1.85
   L-Glutamine + Chorismate ⇌ L-Glutamate + ADC  (cytosol)
   Genes: peg.2585

18. 4-amino-4-deoxychorismate pyruvate-lyase, EC 4.1.3.38
   ADC → Pyruvate + H+ + ABEE  (cytosol)
   Genes: peg.2592

Subsystem: Folate Biosynthesis